salinosporamide A biosynthesis in an organism or community that the file does not name
Subsystem of GCA_029023865.1 (dienerlab/2026_strain_course), a genome-scale metabolic model of an organism or community that the file does not name. It holds 12 reactions and 3 genes.

1. Adenosine:phosphate alpha-D-ribosyltransferase (rxn01138_c0), EC 2.4.2.1
   Phosphate + Adenosine <-> Adenine + Ribose 1-phosphate  (cytosol)
   Genes: CP118969_1_1590

2. Deoxyadenosine:orthophosphate ribosyltransferase (rxn01859_c0), EC 2.4.2.1
   Phosphate + Deoxyadenosine <-> Adenine + deoxyribose-1-phosphate  (cytosol)
   Genes: CP118969_1_1590

3. Deoxyguanosine:orthophosphate ribosyltransferase (rxn01446_c0), EC 2.4.2.1
   Phosphate + Deoxyguanosine <-> Guanine + deoxyribose-1-phosphate  (cytosol)
   Genes: CP118969_1_1590 or CP118969_1_995

4. guanosine:phosphate alpha-D-ribosyltransferase (rxn01548_c0), EC 2.4.2.1
   Phosphate + Guanosine <-> Ribose 1-phosphate + Guanine  (cytosol)
   Genes: CP118969_1_1590

5. inosine:phosphate alpha-D-ribosyltransferase (rxn01358_c0), EC 2.4.2.1
   Phosphate + Inosine <-> Ribose 1-phosphate + HYXN  (cytosol)
   Genes: CP118969_1_1590

6. Deoxyinosine:orthophosphate ribosyltransferase (rxn01985_c0), EC 2.4.2.1
   Phosphate + Deoxyinosine <-> HYXN + deoxyribose-1-phosphate  (cytosol)
   Genes: CP118969_1_1590 or CP118969_1_995

7. deoxyuridine:orthophosphate 2-deoxy-D-ribosyltransferase (rxn01799_c0), EC 2.4.2.1
   Phosphate + Deoxyuridine <-> Uracil + deoxyribose-1-phosphate  (cytosol)
   Genes: CP118969_1_1590 or CP118969_1_995

8. purine-nucleoside:phosphate ribosyltransferase (rxn01684_c0), EC 2.4.2.1
   Phosphate + Nebularine <-> Ribose 1-phosphate + Purine  (cytosol)
   Genes: CP118969_1_1590

9. Chorismate pyruvatemutase (rxn01256_c0), EC 5.4.99.5
   Chorismate -> Prephenate  (cytosol)
   Genes: CP118969_1_651

10. N-Ribosylnicotinamide:orthophosphate ribosyltransferase (rxn01646_c0), EC 2.4.2.1
   Phosphate + N-Ribosylnicotinamide -> H+ + Ribose 1-phosphate + Nicotinamide  (cytosol)
   Genes: CP118969_1_1590

11. Nicotinate D-ribonucleoside:orthophosphate ribosyltransferase (rxn01647_c0), EC 2.4.2.1
   Phosphate + Nicotinate D-ribonucleoside -> H+ + Ribose 1-phosphate + Niacin  (cytosol)
   Genes: CP118969_1_1590

12. Xanthosine:orthophosphate ribosyltransferase (rxn01649_c0), EC 2.4.2.1
   Phosphate + Xanthosine -> Ribose 1-phosphate + XAN  (cytosol)
   Genes: CP118969_1_1590

Genes: CP118969_1_1590, CP118969_1_651, CP118969_1_995